A KEGG organism pathway
Organism: Archangium gephyra (Prokaryotes > Bacteria > Myxococcota > Archangium)
The steps and any description are KEGG's general ones. This genome's genes are matched to them by orthology.

Reaction sequence 1:
1. Oxaloacetate + Acetyl-CoA => Citrate. Citrate + CoA <=> Acetyl-CoA + H2O + Oxaloacetate (R00351, EC 2.3.3.1). Catalysed by citrate synthase: AA314_01271, AA314_05015, AA314_07252.
2. Citrate => Isocitrate. Citrate <=> cis-Aconitate + H2O (R01325, EC 4.2.1.3). Catalysed by aconitate hydratase A / 2-methylisocitrate dehydratase: AA314_02667. Then: Isocitrate <=> cis-Aconitate + H2O (R01900, EC 4.2.1.3). Catalysed by aconitate hydratase A / 2-methylisocitrate dehydratase: AA314_02667. Alternatively: Citrate <=> Isocitrate (R01324, EC 4.2.1.3). Catalysed by aconitate hydratase A / 2-methylisocitrate dehydratase: AA314_02667.
3. Isocitrate => 2-Oxoglutarate. Isocitrate + NADP+ <=> Oxalosuccinate + NADPH + H+ (R01899, EC 1.1.1.42). Catalysed by isocitrate dehydrogenase: AA314_05040. Then: Oxalosuccinate <=> 2-Oxoglutarate + CO2 (R00268, EC 1.1.1.42). Catalysed by isocitrate dehydrogenase: AA314_05040. Alternatively: Isocitrate + NADP+ <=> 2-Oxoglutarate + CO2 + NADPH + H+ (R00267, EC 1.1.1.42). Catalysed by isocitrate dehydrogenase: AA314_05040. Alternatively: Isocitrate + NAD+ <=> 2-Oxoglutarate + CO2 + NADH + H+ (R00709, EC 1.1.1.41). Catalysed by isocitrate dehydrogenase (NAD+): AA314_08919.

Reaction sequence 2:
1. L-Glutamate => N-Acetyl-L-glutamate. Acetyl-CoA + L-Glutamate <=> CoA + N-Acetyl-L-glutamate (R00259, EC 2.3.1.1). Catalysed by glutamate N-acetyltransferase / amino-acid N-acetyltransferase: AA314_02974, AA314_05877.
2. N-Acetyl-L-glutamate => N-Acetyl-L-glutamate 5-phosphate. ATP + N-Acetyl-L-glutamate <=> ADP + N-Acetyl-L-glutamate 5-phosphate (R02649, EC 2.7.2.8). Catalysed by acetylglutamate kinase: AA314_05877, AA314_09027, AA314_09029.
3. N-Acetyl-L-glutamate 5-phosphate => N-Acetyl-L-glutamate 5-semialdehyde. N-Acetyl-L-glutamate 5-semialdehyde + Orthophosphate + NADP+ <=> N-Acetyl-L-glutamate 5-phosphate + NADPH + H+ (R03443, EC 1.2.1.38). Catalysed by N-acetyl-gamma-glutamyl-phosphate reductase: AA314_05876.
4. N-Acetyl-L-glutamate 5-semialdehyde => N-Acetylornithine. N-Acetylornithine + 2-Oxoglutarate <=> N-Acetyl-L-glutamate 5-semialdehyde + L-Glutamate (R02283, EC 2.6.1.11). Catalysed by acetylornithine/N-succinyldiaminopimelate aminotransferase: AA314_06654, AA314_08465.
5. N-Acetylornithine => L-Ornithine. N-Acetylornithine + H2O <=> Acetate + L-Ornithine (R00669, EC 3.5.1.16). Catalysed by acetylornithine deacetylase: AA314_02097. Alternatively: N-Acetylornithine + L-Glutamate <=> L-Ornithine + N-Acetyl-L-glutamate (R02282, EC 2.3.1.35). Catalysed by glutamate N-acetyltransferase / amino-acid N-acetyltransferase: AA314_02974, AA314_05877.

Reaction sequence 3 (genes listed for only part of it):
1. Pyruvate => (S)-2-Acetolactate. (S)-2-Acetolactate + CO2 <=> 2 Pyruvate (R00226, EC 2.2.1.6). Catalysed by acetolactate synthase I/II/III large subunit: AA314_01881, AA314_06815.
2. (S)-2-Acetolactate <=> 3-Hydroxy-3-methyl-2-oxobutanoic acid (R05071, EC 1.1.1.86). Catalysed by ketol-acid reductoisomerase: AA314_01017.
3. 3-Hydroxy-3-methyl-2-oxobutanoic acid => (R)-2,3-Dihydroxy-3-methylbutanoate. (R)-2,3-Dihydroxy-3-methylbutanoate + NADP+ <=> 3-Hydroxy-3-methyl-2-oxobutanoic acid + NADPH + H+ (R04440, EC 1.1.1.86). Catalysed by ketol-acid reductoisomerase: AA314_01017.
- Alternative to steps 2-3: (S)-2-Acetolactate => (R)-2,3-Dihydroxy-3-methylbutanoate. (R)-2,3-Dihydroxy-3-methylbutanoate + NADP+ <=> (S)-2-Acetolactate + NADPH + H+ (R04439, EC 1.1.1.86). Catalysed by ketol-acid reductoisomerase: AA314_01017.
4. (R)-2,3-Dihydroxy-3-methylbutanoate => 3-Methyl-2-oxobutanoic acid. Reaction R04441. No gene is listed for this step.
5. 3-Methyl-2-oxobutanoic acid <=> L-Valine. L-Valine + 2-Oxoglutarate <=> 3-Methyl-2-oxobutanoic acid + L-Glutamate (R01214, EC 2.6.1.42). Catalysed by branched-chain amino acid aminotransferase: AA314_00299.
6. New starting compound: 2-Oxobutanoate => (S)-2-Aceto-2-hydroxybutanoate. Pyruvate + 2-Oxobutanoate <=> (S)-2-Aceto-2-hydroxybutanoate + CO2 (R08648, EC 2.2.1.6). Catalysed by acetolactate synthase I/II/III large subunit: AA314_01881, AA314_06815.
7. (S)-2-Aceto-2-hydroxybutanoate <=> (R)-3-Hydroxy-3-methyl-2-oxopentanoate (R05069, EC 1.1.1.86). Catalysed by ketol-acid reductoisomerase: AA314_01017.
8. (R)-3-Hydroxy-3-methyl-2-oxopentanoate => (R)-2,3-Dihydroxy-3-methylpentanoate. (R)-2,3-Dihydroxy-3-methylpentanoate + NADP+ <=> (R)-3-Hydroxy-3-methyl-2-oxopentanoate + NADPH + H+ (R05068, EC 1.1.1.86). Catalysed by ketol-acid reductoisomerase: AA314_01017.
9. (R)-2,3-Dihydroxy-3-methylpentanoate => (S)-3-Methyl-2-oxopentanoic acid. Reaction R05070. No gene is listed for this step.
10. (S)-3-Methyl-2-oxopentanoic acid <=> L-Isoleucine. L-Isoleucine + 2-Oxoglutarate <=> (S)-3-Methyl-2-oxopentanoic acid + L-Glutamate (R02199, EC 2.6.1.42). Catalysed by branched-chain amino acid aminotransferase: AA314_00299.

Further reactions:
- LysW-gamma-L-alpha-aminoadipyl 6-phosphate => LysW-gamma-L-alpha-aminoadipate 6-semialdehyde. LysW-gamma-L-alpha-aminoadipyl 6-phosphate + NADPH + H+ <=> LysW-gamma-L-alpha-aminoadipate 6-semialdehyde + NADP+ + Orthophosphate (R09777, EC 1.2.1.103). Catalysed by [amino group carrier protein]-6-phospho-L-2-aminoadipate/5-phospho-L-glutamate reductase: AA314_09030.
- LysW-L-glutamyl 5-phosphate => LysW-L-glutamate 5-semialdehyde. LysW-L-glutamyl 5-phosphate + NADPH + H+ <=> LysW-L-glutamate 5-semialdehyde + NADP+ + Orthophosphate (R10931, EC 1.2.1.106). Catalysed by [amino group carrier protein]-6-phospho-L-2-aminoadipate/5-phospho-L-glutamate reductase: AA314_09030.
- L-Aspartate => 4-Phospho-L-aspartate. ATP + L-Aspartate <=> ADP + 4-Phospho-L-aspartate (R00480, EC 2.7.2.4). Catalysed by aspartate kinase: AA314_04024, AA314_04935.
- 4-Phospho-L-aspartate => L-Aspartate 4-semialdehyde. L-Aspartate 4-semialdehyde + Orthophosphate + NADP+ <=> 4-Phospho-L-aspartate + NADPH + H+ (R02291, EC 1.2.1.11). Catalysed by aspartate-semialdehyde dehydrogenase: AA314_06573, AA314_07229.
- 2-Oxoglutarate <=> L-Glutamate. L-Alanine + 2-Oxoglutarate <=> Pyruvate + L-Glutamate (R00258, EC 2.6.1.2). Catalysed by alanine-synthesizing transaminase: AA314_01786, AA314_02523.
- Links 2-Oxoglutarate + L-Phenylalanine and L-Glutamate + Phenylpyruvate. L-Phenylalanine + 2-Oxoglutarate <=> Phenylpyruvate + L-Glutamate (R00694, EC 2.6.1.1). Catalysed by aspartate aminotransferase: AA314_01471, AA314_01487, AA314_05564, AA314_05889.
- Links 2-Oxoglutarate + L-Tyrosine and L-Glutamate + 3-(4-Hydroxyphenyl)pyruvate. L-Tyrosine + 2-Oxoglutarate <=> 3-(4-Hydroxyphenyl)pyruvate + L-Glutamate (R00734, EC 2.6.1.1). Catalysed by aspartate aminotransferase: AA314_01471, AA314_01487, AA314_05564, AA314_05889.
- 2-Oxoglutarate => Succinyl-CoA. 2-Oxoglutarate + CoA + NAD+ <=> Succinyl-CoA + CO2 + NADH + H+ (R08549, EC 1.2.1.105). Catalysed by 2-oxoglutarate dehydrogenase E1 component: AA314_08713; dihydrolipoyl dehydrogenase: AA314_06206; 2-oxoglutarate dehydrogenase E2 component (dihydrolipoamide succinyltransferase): AA314_08714.
- 2-Oxoadipate => Glutaryl-CoA. 2-Oxoadipate + CoA + NAD+ <=> Glutaryl-CoA + CO2 + NADH + H+ (R01933, EC 1.2.1.-). Catalysed by dihydrolipoyl dehydrogenase: AA314_06206; 2-oxoglutarate dehydrogenase E2 component (dihydrolipoamide succinyltransferase): AA314_08714.
- 2-Oxoadipate <=> L-2-Aminoadipate. L-2-Aminoadipate + 2-Oxoglutarate <=> 2-Oxoadipate + L-Glutamate (R01939, EC 2.6.1.39). Catalysed by 2-aminoadipate transaminase: AA314_01809, AA314_04993.
- Pyruvate => Acetyl-CoA. Pyruvate + CoA + NAD+ <=> Acetyl-CoA + CO2 + NADH + H+ (R00209, EC 1.2.1.104). Catalysed by pyruvate dehydrogenase E1 component subunit alpha: AA314_07086; pyruvate dehydrogenase E1 component subunit beta: AA314_07085; dihydrolipoyl dehydrogenase: AA314_06206; pyruvate dehydrogenase E2 component (dihydrolipoyllysine-residue acetyltransferase): AA314_06203, AA314_07084.
- 3-Methyl-2-oxobutanoic acid => 2-Methylpropanoyl-CoA. 3-Methyl-2-oxobutanoic acid + CoA + NAD+ <=> 2-Methylpropanoyl-CoA + CO2 + NADH + H+ (R01210, EC 1.2.1.25). Catalysed by 2-oxoisovalerate dehydrogenase E1 component subunit alpha: AA314_04379; 2-oxoisovalerate dehydrogenase E1 component subunit beta: AA314_04378; dihydrolipoyl dehydrogenase: AA314_06206.
- 2-Oxobutanoate <=> (S)-2-Aminobutanoate. (S)-2-Aminobutanoate + 2-Oxoglutarate <=> 2-Oxobutanoate + L-Glutamate (R10991, EC 2.6.1.42). Catalysed by branched-chain amino acid aminotransferase: AA314_00299.
- (S)-3-Methyl-2-oxopentanoic acid => (S)-2-Methylbutanoyl-CoA. (S)-3-Methyl-2-oxopentanoic acid + CoA + NAD+ <=> (S)-2-Methylbutanoyl-CoA + CO2 + NADH + H+ (R03171, EC 1.2.1.25). Catalysed by 2-oxoisovalerate dehydrogenase E1 component subunit alpha: AA314_04379; 2-oxoisovalerate dehydrogenase E1 component subunit beta: AA314_04378; dihydrolipoyl dehydrogenase: AA314_06206.
- Oxaloacetate <=> L-Aspartate. L-Aspartate + 2-Oxoglutarate <=> Oxaloacetate + L-Glutamate (R00355, EC 2.6.1.1). Catalysed by aspartate aminotransferase: AA314_01471, AA314_01487, AA314_05564, AA314_05889.
- 4-Methyl-2-oxopentanoate <=> L-Leucine. L-Leucine + 2-Oxoglutarate <=> 4-Methyl-2-oxopentanoate + L-Glutamate (R01090, EC 2.6.1.42). Catalysed by branched-chain amino acid aminotransferase: AA314_00299.
- 4-Methyl-2-oxopentanoate => 3-Methylbutanoyl-CoA. 4-Methyl-2-oxopentanoate + CoA + NAD+ <=> 3-Methylbutanoyl-CoA + CO2 + NADH + H+ (R01651, EC 1.2.1.25). Catalysed by 2-oxoisovalerate dehydrogenase E1 component subunit alpha: AA314_04379; 2-oxoisovalerate dehydrogenase E1 component subunit beta: AA314_04378; dihydrolipoyl dehydrogenase: AA314_06206.
- L-Alanine <=> Pyruvate. L-Alanine + Glyoxylate <=> Pyruvate + Glycine (R00369, EC 2.6.1.44, 2.6.1.-). Catalysed by alanine-glyoxylate transaminase / serine-glyoxylate transaminase / serine-pyruvate transaminase: AA314_00958; 2-aminoadipate transaminase: AA314_01809, AA314_04993.
- Links 2-Oxo-5-methylthiopentanoic acid and Homomethionine. 2-Oxo-5-methylthiopentanoic acid + L-Amino acid <=> Homomethionine + 2-Oxo acid (R08622, EC 2.6.1.-). Catalysed by branched-chain amino acid aminotransferase: AA314_00299.
- Links 2-Oxo-6-methylthiohexanoic acid and Dihomomethionine. 2-Oxo-6-methylthiohexanoic acid + L-Amino acid <=> Dihomomethionine + 2-Oxo acid (R08626, EC 2.6.1.-). Catalysed by branched-chain amino acid aminotransferase: AA314_00299.

Name of this pathway: 2-Oxocarboxylic acid metabolism - Archangium gephyra
KEGG pathway age01210
Class: Pathway map

2-Oxocarboxylic acids, also called 2-oxo acids and alpha-keto acids, are the most elementary set of metabolites that includes pyruvate (2-oxopropanoate), 2-oxobutanoate, oxaloacetate (2-oxosuccinate) and 2-oxoglutarate. This diagram illustrates the architecture of chain extension and modification reaction modules for 2-oxocarboxylic acids. The chain extension module RM001 is a tricarboxylic pathway where acetyl-CoA derived carbon is used to extend the chain length by one. The chain modification modules RM002 (including RM032) and RM033, together with a reductive amination step (RC00006 or RC00036), generate basic and branched-chain amino acids, respectively. The modification module RM030 is used in the biosynthesis of glucosinolates, a class of plant secondary metabolites, for conversion to oxime followed by addition of thio-glucose moiety. Furthermore, the chain extension from 2-oxoadipate to 2-oxosuberate is followed by coenzyme B biosynthesis in methonogenic archaea.

Modules complete in this genome:
- Ornithine biosynthesis, glutamate => ornithine (M00028)
- Citrate cycle, first carbon oxidation, oxaloacetate => 2-oxoglutarate (M00010)
- Citrate cycle, second carbon oxidation, 2-oxoglutarate => oxaloacetate (M00011)
- Pyruvate oxidation, pyruvate => acetyl-CoA (M00307)

Related pathways:
- Citrate cycle (TCA cycle); Arginine biosynthesis; Alanine, aspartate and glutamate metabolism; Glycine, serine and threonine metabolism; Cysteine and methionine metabolism; Valine, leucine and isoleucine biosynthesis; Lysine biosynthesis; Lysine degradation; Pyruvate metabolism; Propanoate metabolism; Methane metabolism
